The Consensus Genome-Scale Metabolic Model of Yeast (cltorrealba/DC_dFBA_Zenteno): Transport [c, v]
Organism: Saccharomyces cerevisiae S288C
57 reactions and 23 genes.

1. reduced glutathione via ABC system (r_0964)
   ATP [cytoplasm] + glutathione [cytoplasm] + H2O [cytoplasm] => ADP [cytoplasm] + glutathione [vacuole] + H+ [cytoplasm] + phosphate [cytoplasm]
   Genes: YCF1 [YDR135C]
   Evidence: PMID 9729482

2. glutathione transport (r_1168)
   glutathione [cytoplasm] <=> glutathione [vacuole]
   Genes: YCF1 [YDR135C] or BPT1 [YLL015W]
   Evidence: PMID 10790694

3. taurcholate via ABC system (r_1028)
   ATP [cytoplasm] + H2O [cytoplasm] + taurocholic acid [cytoplasm] => ADP [cytoplasm] + H+ [cytoplasm] + phosphate [cytoplasm] + taurocholic acid [vacuole]
   Genes: YBT1 [YLL048C]
   Evidence: PMID 9182565

4. glycogen vacuolar 'transport' via autophagy (r_1174)
   glycogen [cytoplasm] => glycogen [vacuole]
   Evidence: PMID 11486014

5. L-aspartate transport (r_1189)
   H+ [vacuole] + L-aspartate [vacuole] => H+ [cytoplasm] + L-aspartate [cytoplasm]
   Genes: AVT6 [YER119C]
   Evidence: PMID 11274162

6. L-cystine transport (r_1193)
   H+ [vacuole] + L-cystine [vacuole] => H+ [cytoplasm] + L-cystine [cytoplasm]
   Genes: ERS1 [YCR075C]
   Evidence: PMID 11689434

7. L-glutamate transport (r_1195)
   H+ [vacuole] + L-glutamate [vacuole] => H+ [cytoplasm] + L-glutamate [cytoplasm]
   Genes: AVT6 [YER119C]
   Evidence: PMID 11274162

8. putrescine transport (r_1252)
   H+ [vacuole] + putrescine [cytoplasm] <=> H+ [cytoplasm] + putrescine [vacuole]
   Genes: TPO1 [YLL028W] or TPO4 [YOR273C]
   Evidence: PMID 11171066

9. spermidine transport (r_1261)
   H+ [vacuole] + spermidine [cytoplasm] <=> H+ [cytoplasm] + spermidine [vacuole]
   Genes: TPO1 [YLL028W] or TPO4 [YOR273C]
   Evidence: PMID 11171066

10. spermine transport (r_1263)
   H+ [vacuole] + spermine [cytoplasm] <=> H+ [cytoplasm] + spermine [vacuole]
   Genes: TPO2 [YGR138C] or TPO1 [YLL028W] or TPO4 [YOR273C] or TPO3 [YPR156C]
   Evidence: PMID 11171066

11. glucose transport, vacuolar (r_1805)
   D-glucose [cytoplasm] <=> D-glucose [vacuole]
   Genes: VVS1 [YBR241C]

12. H+ diffusion (r_1831)
   H+ [cytoplasm] <=> H+ [vacuole]

13. phosphate transport (r_2008)
   phosphate [cytoplasm] <=> phosphate [vacuole]
   Genes: PHO91 [YNR013C]

14. trehalose vacuolar transport (r_2080)
   trehalose [cytoplasm] <=> trehalose [vacuole]

15. water diffusion (r_2099)
   H2O [cytoplasm] <=> H2O [vacuole]

16. Vacuolar cation-chloride cotransporter 1 (Vacuolar homolog of CCC family protein 1) (r_4167), EC 3.6.3.7
   sodium [vacuole] + potassium [vacuole] + chloride [vacuole] <=> potassium [cytoplasm] + sodium [cytoplasm] + chloride [cytoplasm]
   Genes: VHC1 [YBR235W]
   Note: added after new annotation (PR #142)

17. Probable metabolite transport protein YBR241C (r_4168)
   D-fructose [cytoplasm] <=> D-fructose [vacuole]
   Genes: VVS1 [YBR241C]
   Note: added after new annotation (PR #142)

18. Probable metabolite transport protein YBR241C (r_4169)
   D-galactose [cytoplasm] <=> D-galactose [vacuole]
   Genes: VVS1 [YBR241C]
   Note: added after new annotation (PR #142)

19. Calcium-transporting ATPase 2 (EC 3.6.3.8) (Vacuolar Ca(2+)-ATPase) (r_4237)
   H2O [vacuole] + Ca(2+) [cytoplasm] + ATP [vacuole] => H+ [vacuole] + phosphate [vacuole] + Ca(2+) [vacuole] + ADP [vacuole]
   Genes: PMC1 [YGL006W]
   Note: added after new annotation (PR #142)

20. L-alanyl-L-glutamate transport in via proton symport (r_4399)
   H+ [cytoplasm] + Ala-Glu [cytoplasm] <=> H+ [vacuole] + Ala-Glu [vacuole]
   Note: added after the Biolog update (PR #149); rhea:35131;Ala-Glu_N Source

21. Ala-Thr transport via proton symport (r_4401)
   H+ [cytoplasm] + Ala-Thr [cytoplasm] <=> H+ [vacuole] + Ala-Thr [vacuole]
   Note: added after the Biolog update (PR #149); Ala-Thr_N Source

22. Gly-Met transport via proton symport (r_4423)
   H+ [cytoplasm] + Gly-Met [cytoplasm] <=> H+ [vacuole] + Gly-Met [vacuole]
   Note: added after the Biolog update (PR #149); seed:rxn12552;Gly-Met_N Source

23. Gly-Gln transport via proton symport (r_4425)
   H+ [cytoplasm] + Gly-Gln [cytoplasm] <=> H+ [vacuole] + Gly-Gln [vacuole]
   Note: added after the Biolog update (PR #149); seed:rxn12555;Gly-Gln_N Source

24. Ala-Gln transport via proton symport (r_4426)
   H+ [cytoplasm] + Ala-Gln [cytoplasm] <=> H+ [vacuole] + Ala-Gln [vacuole]
   Note: added after the Biolog update (PR #149); seed:rxn12568;Ala-Gln_N Source

25. Ala-His transport via proton symport (r_4430)
   H+ [cytoplasm] + Ala-His [cytoplasm] <=> H+ [vacuole] + Ala-His [vacuole]
   Note: added after the Biolog update (PR #149); seed:rxn12594;Ala-His_N Source

26. ala-L-asp-L transport via proton symport (r_4431)
   H+ [cytoplasm] + Ala-Asp [cytoplasm] <=> H+ [vacuole] + Ala-Asp [vacuole]
   Note: added after the Biolog update (PR #149); seed:rxn12628;Ala-Asp_N Source

27. Gly-Glu transport via proton symport (cytosol to vacuole) (r_4438)
   H+ [cytoplasm] + Gly-Glu [cytoplasm] <=> H+ [vacuole] + Gly-Glu [vacuole]
   Note: added after the Biolog update (PR #149); Gly-Glu_N Source

28. L-methionine transport, vacuoluar (r_4440)
   L-methionine [cytoplasm] <=> L-methionine [vacuole]
   Note: added after the Biolog update (PR #149); L-methionine_N Source

29. L-threonine transport, vacuoluar (r_4441)
   L-threonine [cytoplasm] <=> L-threonine [vacuole]
   Note: added after the Biolog update (PR #149); L-threonine_N Source

30. Met-Ala transport via proton symport (cytosol to vacuole) (r_4449)
   H+ [cytoplasm] + Met-Ala [cytoplasm] <=> H+ [vacuole] + Met-Ala [vacuole]
   Note: added after the Biolog update (PR #149); Met-Ala_N Source

31. Ala-Leu transport via proton symport (cytosol to vacuole) (r_4472)
   H+ [cytoplasm] + Ala-Leu [cytoplasm] <=> H+ [vacuole] + Ala-Leu [vacuole]
   Note: added after the Biolog update (PR #149); Ala-Leu_N Source

32. L-alanylglycine transport via proton antiport (r_4474)
   H+ [cytoplasm] + Ala-Gly [cytoplasm] <=> H+ [vacuole] + Ala-Gly [vacuole]
   Note: added after the Biolog update (PR #149); seed:rxn12625;Ala-Gly_N Source

33. Gly-Asn transport via proton symport (r_4479)
   H+ [cytoplasm] + Gly-Asn [cytoplasm] <=> H+ [vacuole] + Gly-Asn [vacuole]
   Note: added after the Biolog update (PR #149); Gly-Asn_N Source

34. L-alanine transport in via proton symport (r_4482)
   H+ [cytoplasm] + L-alanine [cytoplasm] <=> H+ [vacuole] + L-alanine [vacuole]
   Note: added after the Biolog update (PR #149); rhea:29443;L-alanine_N Source

35. Glycine transport (vacuole) (r_4483)
   H+ [cytoplasm] + L-glycine [cytoplasm] <=> H+ [vacuole] + L-glycine [vacuole]
   Note: added after the Biolog update (PR #149); rhea:28899;L-glycine_N Source

36. ATP transport (r_4619), EC 2.7.4.6
   ATP [cytoplasm] + ADP [vacuole] <=> ADP [cytoplasm] + ATP [vacuole]
   Note: added after Gapfilling (PR #185); rhea:34999; unknown transporter

37. D-mannose 6-phosphate transport (r_4620)
   D-mannose 6-phosphate [cytoplasm] <=> D-mannose 6-phosphate [vacuole]
   Note: added after Gapfilling (PR #185); seed:rxn08880; unknown transporter

38. polyphosphate transport, v-c (r_4744)
   H+ [vacuole] + polyphosphate [vacuole] <=> H+ [cytoplasm] + polyphosphate [cytoplasm]
   Note: Volatile esters and polyphosphate curation (PR #337)

39. L-arganine transport (r_1185)
   H+ [vacuole] + L-arginine [cytoplasm] => H+ [cytoplasm] + L-arginine [vacuole]
   Genes: YPQ1 [YOL092W] or VBA2 [YBR293W]
   Evidence: PMID 15572352

40. Probable vacuolar amino acid transporter YPQ3 (PQ-loop repeat-containing protein 3) (Protein RTC2) (Restriction of telomere capping protein 2) (r_4161)
   L-arginine [vacuole] <=> L-arginine [cytoplasm]
   Genes: RTC2 [YBR147W] or YPQ2 [YDR352W]
   Note: added after new annotation (PR #142)

41. L-asparagine transport (r_1187)
   H+ [vacuole] + L-asparagine [cytoplasm] => H+ [cytoplasm] + L-asparagine [vacuole]
   Genes: AVT1 [YJR001W]
   Evidence: PMID 11274162

42. L-aspartate transport (r_1188)
   H+ [vacuole] + L-asparagine [vacuole] => H+ [cytoplasm] + L-asparagine [cytoplasm]
   Genes: AVT3 [YKL146W] or AVT4 [YNL101W]
   Evidence: PMID 11274162

43. L-glutamine transport (r_1197)
   H+ [vacuole] + L-glutamine [cytoplasm] => H+ [cytoplasm] + L-glutamine [vacuole]
   Genes: AVT1 [YJR001W]
   Evidence: PMID 11274162

44. L-glutamine transport (r_1198)
   H+ [vacuole] + L-glutamine [vacuole] => H+ [cytoplasm] + L-glutamine [cytoplasm]
   Genes: AVT3 [YKL146W] or AVT4 [YNL101W]
   Evidence: PMID 11274162

45. L-histidine transport, vacuolar (r_1200)
   H+ [vacuole] + L-histidine [cytoplasm] => H+ [cytoplasm] + L-histidine [vacuole]
   Genes: YPQ1 [YOL092W] or VBA2 [YBR293W] or VBA3 [YCL069W] or VBA1 [YMR088C]
   Evidence: PMID 15572352

46. Probable vacuolar amino acid transporter YPQ3 (PQ-loop repeat-containing protein 3) (Protein RTC2) (Restriction of telomere capping protein 2) (r_4162)
   L-histidine [vacuole] <=> L-histidine [cytoplasm]
   Genes: RTC2 [YBR147W] or YPQ2 [YDR352W]
   Note: added after new annotation (PR #142)

47. L-isoleucine transport (r_1202)
   L-isoleucine [vacuole] <=> L-isoleucine [cytoplasm]
   Genes: ATG22 [YCL038C]
   Evidence: PMID 17021250

48. L-isoleucine transport (r_1203)
   H+ [vacuole] + L-isoleucine [cytoplasm] => H+ [cytoplasm] + L-isoleucine [vacuole]
   Genes: AVT1 [YJR001W]
   Evidence: PMID 11274162

49. L-isoleucine transport (r_1204)
   H+ [vacuole] + L-isoleucine [vacuole] => H+ [cytoplasm] + L-isoleucine [cytoplasm]
   Genes: AVT3 [YKL146W] or AVT4 [YNL101W]
   Evidence: PMID 11274162

50. L-leucine transport, vacuoluar (r_1208)
   L-leucine [vacuole] <=> L-leucine [cytoplasm]
   Genes: ATG22 [YCL038C]
   Evidence: PMID 17021250

51. L-leucine transport, vacuoluar (r_1209)
   H+ [vacuole] + L-leucine [cytoplasm] => H+ [cytoplasm] + L-leucine [vacuole]
   Genes: AVT1 [YJR001W]
   Evidence: PMID 11274162

52. L-leucine transport, vacuoluar (r_1210)
   H+ [vacuole] + L-leucine [vacuole] => H+ [cytoplasm] + L-leucine [cytoplasm]
   Genes: AVT3 [YKL146W] or AVT4 [YNL101W]
   Evidence: PMID 11274162

53. L-lysine transport (r_1212)
   H+ [vacuole] + L-lysine [cytoplasm] => H+ [cytoplasm] + L-lysine [vacuole]
   Genes: YPQ1 [YOL092W] or VBA2 [YBR293W] or VBA3 [YCL069W] or VBA1 [YMR088C]
   Evidence: PMID 15572352

54. Probable vacuolar amino acid transporter YPQ3 (PQ-loop repeat-containing protein 3) (Protein RTC2) (Restriction of telomere capping protein 2) (r_4163)
   L-lysine [vacuole] <=> L-lysine [cytoplasm]
   Genes: RTC2 [YBR147W] or YPQ2 [YDR352W]
   Note: added after new annotation (PR #142)

55. L-tyrosine transport (r_1220)
   L-tyrosine [vacuole] <=> L-tyrosine [cytoplasm]
   Genes: ATG22 [YCL038C]
   Evidence: PMID 17021250

56. L-tyrosine transport (r_1221)
   H+ [vacuole] + L-tyrosine [cytoplasm] => H+ [cytoplasm] + L-tyrosine [vacuole]
   Genes: VBA2 [YBR293W] or AVT1 [YJR001W]
   Evidence: PMID 15572352

57. L-tyrosine transport (r_1222)
   H+ [vacuole] + L-tyrosine [vacuole] => H+ [cytoplasm] + L-tyrosine [cytoplasm]
   Genes: AVT3 [YKL146W] or AVT4 [YNL101W]
   Evidence: PMID 11274162

Genes: YCF1, YBT1, BPT1, YPQ1, VBA2, AVT1, AVT3, AVT4, AVT6, ERS1, VBA3, VBA1, ATG22, TPO1, TPO4, TPO2, TPO3, VVS1, PHO91, RTC2, YPQ2, VHC1, PMC1